Cardiolipin Biosynthesis CL(i-16:0/17:0/18:0/24:0) (PW239574)

Organism: Homo sapiens
Category: Metabolic

Description
Cardiolipin (CL) is an important component of the inner mitochondrial membrane where it constitutes about 20% of the total lipid composition. It is essential for the optimal function of numerous enzymes that are involved in mitochondrial energy metabolism (Wikipedia). Cardiolipin biosynthesis occurs mainly in the mitochondria, but there also exists an alternative synthesis route for CDP-diacylglycerol that takes place in the endoplasmic reticulum. This second route may supplement this pathway. All membrane-localized enzymes are coloured dark green in the image. First, dihydroxyacetone phosphate (or glycerone phosphate) from glycolysis is used by the cytosolic enzyme glycerol-3-phosphate dehydrogenase [NAD(+)] to synthesize sn-glycerol 3-phosphate. Second, the mitochondrial outer membrane enzyme glycerol-3-phosphate acyltransferase esterifies an acyl-group to the sn-1 position of sn-glycerol 3-phosphate to form 1-acyl-sn-glycerol 3-phosphate (lysophosphatidic acid or LPA). Third, the enzyme 1-acyl-sn-glycerol-3-phosphate acyltransferase converts LPA into phosphatidic acid (PA or 1,2-diacyl-sn-glycerol 3-phosphate) by esterifying an acyl-group to the sn-2 position of the glycerol backbone. PA is then transferred to the inner mitochondrial membrane to continue cardiolipin synthesis. Fourth, magnesium-dependent phosphatidate cytidylyltransferase catalyzes the conversion of PA into CDP-diacylglycerol. Fifth, CDP-diacylglycerol--glycerol-3-phosphate 3-phosphatidyltransferase synthesizes phosphatidylglycerophosphate (PGP). Sixth, phosphatidylglycerophosphatase and protein-tyrosine phosphatase dephosphorylates PGP to form phosphatidylglycerol (PG). Last, cardiolipin synthase catalyzes the synthesis of cardiolipin by transferring a phosphatidyl group from a second CDP-diacylglycerol to PG. It requires a divalent metal cation cofactor.

Proteins
Glycerol-3-phosphate dehydrogenase [NAD(+)], cytoplasmic (GPD1, P21695); 1-Acyl-sn-glycerol-3-phosphate acyltransferase epsilon (AGPAT5, Q9NUQ2); Phosphatidate cytidylyltransferase 2 (CDS2, O95674); CDP-diacylglycerol--glycerol-3-phosphate 3-phosphatidyltransferase, mitochondrial (PGS1, Q32NB8); Phosphatidylglycerophosphatase and protein-tyrosine phosphatase 1 (PTPMT1, Q8WUK0); Cardiolipin synthase (CRLS1, Q9UJA2); Glycerol-3-phosphate acyltransferase

Genes in the diagram
GPAM

Metabolites
CDP-DG(18:0/24:0); Coenzyme A; Cytidine monophosphate; Cytidine triphosphate; Dihydroxyacetone phosphate; Glycerol 3-phosphate; Heptadecanoyl-CoA; Hydrogen Ion; Isohexadecanoyl-CoA; NAD; NADH; PG(16:0/16:0); Phosphate; Pyrophosphate; Water

Reactions among these elements
1. Dihydroxyacetone phosphate + NADH => Glycerol 3-phosphate + NAD; catalysed by Glycerol-3-phosphate dehydrogenase [NAD(+)], cytoplasmic (GPD1)

References
PMID 16678169, PMID 21173190, PMID 22409430, PMID 18238778, PMID 16460752